Reactions with no subsystem in an organism or community that the file does not name (part 2 of 9)
Subsystem of v2 (pnnl/ChatGEM), a genome-scale metabolic model of an organism or community that the file does not name. It holds 1838 reactions and 1154 genes.

188. Malonyl transferase, EC 2.3.1.39
   Acyl-carrier protein + Malonyl coenzyme A => CoA + Malonyl-[acyl-carrier protein]  (cytoplasm)
   Genes: 190484

189. 3-oxoacyl-[acyl-carrier-protein] synthase, EC 2.3.1.41
   Acetyl-[acyl-carrier protein] + Malonyl-[acyl-carrier protein] => Acetoacetyl [acyl-carrier protein] + Acyl-carrier protein + CO2  (cytoplasm)
   Genes: 55650 or 41604

190. 3-oxoacyl-[acyl-carrier-protein] reductase, EC 1.1.1.100
   Acetoacetyl [acyl-carrier protein] + NADPH => 3-hydroxybutanoyl-[acyl-carrier protein] + NADP+  (cytoplasm)
   Genes: 35566 or 45652 or 43929 or 1161274 or 124830 or 189865 or 49639 or 44744 or 124614 or 185180 or 187979

191. Fatty-acid synthase, EC 2.3.1.85
   3-hydroxybutanoyl-[acyl-carrier protein] => But-2-enoyl-[acyl-carrier protein] + H2O  (cytoplasm)
   Genes: 47227 and 188253 and 189622

192. Enoyl-ACP reductase, EC 1.3.1.9
   But-2-enoyl-[acyl-carrier protein] + NADPH => Butanoyl-[acyl-carrier protein] + NADP+  (cytoplasm)
   Genes: 209754 or 56395 or 190311

193. 3-oxoacyl-[acyl-carrier-protein] synthase, EC 2.3.1.41
   Butanoyl-[acyl-carrier protein] + Malonyl-[acyl-carrier protein] => Acyl-carrier protein + 3-oxohexanoyl-[acyl-carrier protein] + CO2  (cytoplasm)
   Genes: 55650 or 41604

194. [ACP]acetyltransferase, EC 2.3.1.38
   Acetyl coenzyme A + Acyl-carrier protein => Acetyl-[acyl-carrier protein] + CoA  (cytoplasm)
   Genes: 43740

195. Fatty-acid synthase, EC 2.3.1.85
   Acetyl-[acyl-carrier protein] + Malonyl-[acyl-carrier protein] + 2 NADPH => Acyl-carrier protein + Butanoyl-[acyl-carrier protein] + CO2 + H2O + 2 NADP+  (cytoplasm)
   Genes: 47227 and 188253 and 189622

196. [ACP]acetyltransferase, EC 2.3.1.38
   Acyl-carrier protein + Propanoyl-CoA => CoA + Propanoyl-[acyl-carrier protein]  (cytoplasm)
   Genes: 43740

197. 3-oxoacyl-[acyl-carrier-protein] synthase, EC 2.3.1.41
   Malonyl-[acyl-carrier protein] + Propanoyl-[acyl-carrier protein] => Acyl-carrier protein + 3-oxopentanoyl-[acyl-carrier protein] + CO2  (cytoplasm)
   Genes: 55650 or 41604

198. [ACP]acetyltransferase (rev)
   Acyl-carrier protein + Butanoyl-CoA => Butanoyl-[acyl-carrier protein] + CoA  (cytoplasm)
   Genes: 43740

199. Fatty-acid synthase, EC 2.3.1.85
   Butanoyl-[acyl-carrier protein] + Malonyl-[acyl-carrier protein] + 2 NADPH => Acyl-carrier protein + Hexanoyl-[acyl-carrier protein] + CO2 + H2O + 2 NADP+  (cytoplasm)
   Genes: 47227 and 188253 and 189622

200. [ACP]acetyltransferase (rev)
   Acyl-carrier protein + Hexanoyl-CoA => Hexanoyl-[acyl-carrier protein] + CoA  (cytoplasm)
   Genes: 43740

201. 3-oxoacyl-[acyl-carrier-protein] synthase, EC 2.3.1.41
   Hexanoyl-[acyl-carrier protein] + Malonyl-[acyl-carrier protein] => Acyl-carrier protein + 3-oxooctanoyl-[acyl-carrier protein] + CO2  (cytoplasm)
   Genes: 55650 or 41604

202. [ACP]acetyltransferase (rev)
   Acyl-carrier protein + Octanoyl-CoA => Octanoyl-[acyl-carrier protein] + CoA  (cytoplasm)
   Genes: 43740

203. 3-oxoacyl-[acyl-carrier-protein] synthase, EC 2.3.1.41
   Octanoyl-[acyl-carrier protein] + Malonyl-[acyl-carrier protein] => Acyl-carrier protein + 3-oxodecanoyl-[acyl-carrier protein] + CO2  (cytoplasm)
   Genes: 55650 or 41604

204. [ACP]acetyltransferase (rev)
   Acyl-carrier protein + Decanoyl-CoA => Decanoyl-[acyl-carrier protein] + CoA  (cytoplasm)
   Genes: 43740

205. 3-oxoacyl-[acyl-carrier-protein] synthase, EC 2.3.1.41
   Decanoyl-[acyl-carrier protein] + Malonyl-[acyl-carrier protein] => Acyl-carrier protein + 3-oxododecanoyl-[acyl-carrier protein] + CO2  (cytoplasm)
   Genes: 55650 or 41604

206. [ACP]acetyltransferase (rev)
   Acyl-carrier protein + Dodecanoyl-CoA => Dodecanoyl-[acyl-carrier protein] + CoA  (cytoplasm)
   Genes: 43740

207. 3-oxoacyl-[acyl-carrier-protein] synthase, EC 2.3.1.41
   Dodecanoyl-[acyl-carrier protein] + Intracellular protons + Malonyl-[acyl-carrier protein] => Acyl-carrier protein + 3-oxotetradecanoyl-[acyl-carrier protein] + CO2  (cytoplasm)
   Genes: 55650 or 41604

208. [ACP]acetyltransferase (rev)
   Acyl-carrier protein + Tetradecanoyl-CoA => Tetradecanoyl-[acyl-carrier protein] + CoA  (cytoplasm)
   Genes: 43740

209. 3-oxoacyl-[acyl-carrier-protein] synthase, EC 2.3.1.41
   Tetradecanoyl-[acyl-carrier protein] + Malonyl-[acyl-carrier protein] => Acyl-carrier protein + 3-oxohexadecanoyl-[acyl-carrier protein] + CO2  (cytoplasm)
   Genes: 55650 or 41604

210. [ACP]acetyltransferase (rev)
   Acyl-carrier protein + Tetradecenoyl-CoA => Tetradecenoyl-[acyl-carrier protein] + CoA  (cytoplasm)
   Genes: 43740

211. Acyl-ACP-hydrolase, EC 3.1.2.14
   Tetradecenoyl-[acyl-carrier protein] + H2O => Acyl-carrier protein + Tetradecenoate  (cytoplasm)

212. [ACP]acetyltransferase (rev)
   Acyl-carrier protein + Pentadecanoyl-CoA => Pentadecanoic acid-[acyl-carrier protein] + CoA  (cytoplasm)
   Genes: 43740

213. 3-oxoacyl-[acyl-carrier-protein] synthase, EC 2.3.1.41
   Pentadecanoic acid-[acyl-carrier protein] + Malonyl-[acyl-carrier protein] => Acyl-carrier protein + 3-oxoheptadecanoyl-[acyl-carrier protein] + CO2  (cytoplasm)
   Genes: 55650 or 41604

214. [ACP]acetyltransferase (rev)
   Acyl-carrier protein + Hexadecanoyl-CoA => Hexadecanoyl-[acyl-carrier protein] + CoA  (cytoplasm)
   Genes: 43740

215. 3-oxoacyl-[acyl-carrier-protein] synthase, EC 2.3.1.41
   Hexadecanoyl-[acyl-carrier protein] + Malonyl-[acyl-carrier protein] => Acyl-carrier protein + 3-oxooctadecanoyl-[acyl-carrier protein] + CO2  (cytoplasm)
   Genes: 55650 or 41604

216. [ACP]acetyltransferase (rev)
   Acyl-carrier protein + Hexadecenoyl-CoA => Palmitoyl-[acyl-carrier protein] + CoA  (cytoplasm)
   Genes: 43740

217. C160-CoA 12-desaturase, EC 1.14.19.3
   Palmitoyl-[acyl-carrier protein] + NADH + Oxygen => Hexadecadienoyl-[acyl-carrier protein] + 2 H2O + NAD+  (cytoplasm)
   Genes: 209561 or 48908

218. Acyl-ACP-hydrolase, EC 3.1.2.14
   Hexadecadienoyl-[acyl-carrier protein] + H2O => Acyl-carrier protein + Hexadecadienoate  (cytoplasm)

219. [ACP]acetyltransferase (rev)
   Acyl-carrier protein + Hexadecadienoyl-CoA => Hexadecadienoyl-[acyl-carrier protein] + CoA  (cytoplasm)
   Genes: 43740

220. Glycerol-3-phosphate acyltransferase, EC 2.3.1.15
   0.022 Dodecanoyl-[acyl-carrier protein] + 0.031 Tetradecanoyl-[acyl-carrier protein] + 0.022 Tetradecenoyl-[acyl-carrier protein] + 0.214 Hexadecanoyl-[acyl-carrier protein] + 0.045 Palmitoyl-[acyl-carrier protein] + 0.016 Hexadecadienoyl-[acyl-carrier protein] + 0.045 Heptadecanoic acid-[acyl-carrier protein] + 0.08 Octadecanoyl-[acyl-carrier protein] + 0.2 Octadecenoyl-[acyl-carrier protein] + 0.183 Octadecadienoyl-[acyl-carrier protein] + 0.081 Octadecatrienoic acid-[acyl-carrier protein] + 0.061 Eicosanoyl-[acyl-carrier protein] + sn-Glycerol 3-phosphate => Acyl-carrier protein + 1-acyl-sn-glycerol-3-phosphate used for phosphatidylserine  (cytoplasm)
   Genes: 188006

221. [ACP]acetyltransferase (rev)
   Acyl-carrier protein + Heptadecanoyl-CoA => Heptadecanoic acid-[acyl-carrier protein] + CoA  (cytoplasm)
   Genes: 43740

222. 3-oxoacyl-[acyl-carrier-protein] synthase, EC 2.3.1.41
   Heptadecanoic acid-[acyl-carrier protein] + Malonyl-[acyl-carrier protein] => Acyl-carrier protein + 3-oxononadecanoyl-[acyl-carrier protein] + CO2  (cytoplasm)
   Genes: 55650 or 41604

223. [ACP]acetyltransferase (rev)
   Acyl-carrier protein + Heptadecenoyl-CoA => Heptadecenoyl-[acyl-carrier protein] + CoA  (cytoplasm)
   Genes: 43740

224. Acyl-ACP-hydrolase, EC 3.1.2.14
   Heptadecenoyl-[acyl-carrier protein] + H2O => Acyl-carrier protein + Heptadecenoate  (cytoplasm)

225. [ACP]acetyltransferase (rev)
   Acyl-carrier protein + Octadecanoyl-CoA => Octadecanoyl-[acyl-carrier protein] + CoA  (cytoplasm)
   Genes: 43740

226. 3-oxoacyl-[acyl-carrier-protein] synthase, EC 2.3.1.41
   Octadecanoyl-[acyl-carrier protein] + Malonyl-[acyl-carrier protein] => Acyl-carrier protein + 3-oxoeicosanoyl-[acyl-carrier protein] + CO2  (cytoplasm)
   Genes: 55650 or 41604

227. [ACP]acetyltransferase (rev)
   Acyl-carrier protein + Octadecenoyl-CoA => Octadecenoyl-[acyl-carrier protein] + CoA  (cytoplasm)
   Genes: 43740

228. stearoyl-CoA 12-desaturase, EC 1.14.19.3
   Octadecenoyl-[acyl-carrier protein] + NADH + Oxygen => Octadecadienoyl-[acyl-carrier protein] + 2 H2O + NAD+  (cytoplasm)
   Genes: 1148346 or 209561 or 48908

229. stearoyl-CoA 15-desaturase
   Octadecadienoyl-[acyl-carrier protein] + NADH + Oxygen => Octadecatrienoic acid-[acyl-carrier protein] + 2 H2O + NAD+  (cytoplasm)
   Genes: 1100801 or 1082433

230. Acyl-ACP-hydrolase, EC 3.1.2.14
   Octadecatrienoic acid-[acyl-carrier protein] + H2O => Acyl-carrier protein + Octadecatrienoate; α-linolenic acid + Intracellular protons  (cytoplasm)

231. [ACP]acetyltransferase (rev)
   Acyl-carrier protein + Octadecadienoyl-CoA => Octadecadienoyl-[acyl-carrier protein] + CoA  (cytoplasm)
   Genes: 43740

232. Acyl-ACP-hydrolase, EC 3.1.2.14
   Octadecadienoyl-[acyl-carrier protein] + H2O => Acyl-carrier protein + Octadecadienoate; Linoleic acid + Intracellular protons  (cytoplasm)

233. [ACP]acetyltransferase (rev)
   Acyl-carrier protein + Octadecatrienoyl-CoA => Octadecatrienoic acid-[acyl-carrier protein] + CoA  (cytoplasm)
   Genes: 43740

234. 1-acylglycerol-3-phosphate acyltransferase, EC 2.3.1.51
   0.022 Dodecanoyl-[acyl-carrier protein] + 0.031 Tetradecanoyl-[acyl-carrier protein] + 0.022 Tetradecenoyl-[acyl-carrier protein] + 0.214 Hexadecanoyl-[acyl-carrier protein] + 0.045 Palmitoyl-[acyl-carrier protein] + 0.016 Hexadecadienoyl-[acyl-carrier protein] + 0.045 Heptadecanoic acid-[acyl-carrier protein] + 0.08 Octadecanoyl-[acyl-carrier protein] + 0.2 Octadecenoyl-[acyl-carrier protein] + 0.183 Octadecadienoyl-[acyl-carrier protein] + 0.081 Octadecatrienoic acid-[acyl-carrier protein] + 0.061 Eicosanoyl-[acyl-carrier protein] + 1-acyl-sn-glycerol-3-phosphate used for phosphatidylserine => Acyl-carrier protein + Phosphatidate used for phosphatidylserine  (cytoplasm)
   Genes: 126602

235. [ACP]acetyltransferase (rev)
   Acyl-carrier protein + Nonadecanoyl-CoA => Nonadecanoyl-[acyl-carrier protein] + CoA  (cytoplasm)
   Genes: 43740

236. C190-CoA 9-desaturase, EC 1.14.19.1
   Nonadecanoyl-[acyl-carrier protein] + NADH + Oxygen => Nonadecenoyl-[acyl-carrier protein] + 2 H2O + NAD+  (cytoplasm)
   Genes: 1174058 or 1119678

237. C190-CoA 12-desaturase, EC 1.14.19.3
   Nonadecenoyl-[acyl-carrier protein] + NADH + Oxygen => Nonadecadienoyl-[acyl-carrier protein] + 2 H2O + NAD+  (cytoplasm)
   Genes: 209561 or 48908

238. Acyl-ACP-hydrolase, EC 3.1.2.14
   Nonadecadienoyl-[acyl-carrier protein] + H2O => Acyl-carrier protein + Nonadecadienoate  (cytoplasm)

239. [ACP]acetyltransferase (rev)
   Acyl-carrier protein + Nonadecenoyl-CoA => Nonadecenoyl-[acyl-carrier protein] + CoA  (cytoplasm)
   Genes: 43740

240. Acyl-ACP-hydrolase, EC 3.1.2.14
   Nonadecenoyl-[acyl-carrier protein] + H2O => Acyl-carrier protein + Nonadecenoate  (cytoplasm)

241. [ACP]acetyltransferase (rev)
   Acyl-carrier protein + Nonadecadienoyl-CoA => Nonadecadienoyl-[acyl-carrier protein] + CoA  (cytoplasm)
   Genes: 43740

242. [ACP]acetyltransferase (fwd)
   Nonadecadienoyl-[acyl-carrier protein] + CoA => Acyl-carrier protein + Nonadecadienoyl-CoA  (cytoplasm)
   Genes: 43740

243. [ACP]acetyltransferase (rev)
   Acyl-carrier protein + Eicosanoyl-CoA => Eicosanoyl-[acyl-carrier protein] + CoA  (cytoplasm)
   Genes: 43740

244. Acyl-ACP-hydrolase, EC 3.1.2.14
   Eicosanoyl-[acyl-carrier protein] + H2O => Acyl-carrier protein + Eicosanoate  (cytoplasm)

245. Acyl-CoA synthetase, EC 6.2.1.3
   ATP + Eicosanoate + CoA => AMP + Eicosanoyl-CoA + Pyrophosphate  (cytoplasm)
   Genes: FaaB

246. Carnitine O-acetyltransferase (fwd)
   Eicosanoyl-CoA + Carnitine => Eicosanoyl-carnitine + CoA  (cytoplasm)
   Genes: 1169072

247. Carnitine O-acetyltransferase (rev)
   Eicosanoyl-carnitine + CoA => Eicosanoyl-CoA + Carnitine  (cytoplasm)
   Genes: 1169072

248. Carnitine O-acetyltransferase (fwd)
   Dodecanoyl-CoA + Carnitine => Dodecanoyl-carnitine + CoA  (cytoplasm)
   Genes: 1169072

249. Carnitine O-acetyltransferase (rev)
   Dodecanoyl-carnitine + CoA => Dodecanoyl-CoA + Carnitine  (cytoplasm)
   Genes: 1169072

250. Carnitine O-acetyltransferase (fwd)
   Tetradecanoyl-CoA + Carnitine => Tetradecanoyl-carnitine + CoA  (cytoplasm)
   Genes: 1169072

251. Carnitine O-acetyltransferase (rev)
   Tetradecanoyl-carnitine + CoA => Tetradecanoyl-CoA + Carnitine  (cytoplasm)
   Genes: 1169072

252. Ceramide synthase
   Tetradecanoyl-CoA + Phytosphingosine(C18) => Cerebrin 1 (C18 phytosphingosin and C14:0 fatty acid) + CoA  (cytoplasm)

253. Ceramide synthase
   Tetradecanoyl-CoA + Phytosphingosine(C20) => Cerebrin 1 (C20 phytosphingosin and C14:0 fatty acid) + CoA  (cytoplasm)

254. Ceramide synthase
   Tetradecanoyl-CoA + Sphinganine(C18) => Cerebrin 2 (C18 sphinganine and C14:0 fatty acid) + CoA  (cytoplasm)

255. Dihydroceramide desaturase, EC 1.14.19.17
   Cerebrin 2 (C18 sphinganine and C14:0 fatty acid) + 2 Intracellular protons + Oxygen => Cerebrin 3 (C18 sphingosine and C14:0 fatty acid) + 2 H2O  (cytoplasm)
   Genes: 1159857

256. Ceramide synthase
   Tetradecanoyl-CoA + Sphinganine(C20) => Cerebrin 2 (C20 sphinganine and C14:0 fatty acid) + CoA  (cytoplasm)

257. Dihydroceramide desaturase, EC 1.14.19.17
   Cerebrin 2 (C20 sphinganine and C14:0 fatty acid) + 2 Intracellular protons + Oxygen => Cerebrin 3 (C20 sphingosine and C14:0 fatty acid) + 2 H2O  (cytoplasm)
   Genes: 1159857

258. Carnitine O-acetyltransferase (fwd)
   Tetradecenoyl-CoA + Carnitine => Tetradecenoyl-carnitine + CoA  (cytoplasm)
   Genes: 1169072

259. Carnitine O-acetyltransferase (rev)
   Tetradecenoyl-carnitine + CoA => Tetradecenoyl-CoA + Carnitine  (cytoplasm)
   Genes: 1169072

260. Carnitine O-acetyltransferase (fwd)
   Pentadecanoyl-CoA + Carnitine => Pentadecanoyl-carnitine + CoA  (cytoplasm)
   Genes: 1169072

261. Carnitine O-acetyltransferase (rev)
   Pentadecanoyl-carnitine + CoA => Pentadecanoyl-CoA + Carnitine  (cytoplasm)
   Genes: 1169072

262. Carnitine O-acetyltransferase (fwd)
   Hexadecanoyl-CoA + Carnitine => Hexadecanoyl-carnitine + CoA  (cytoplasm)
   Genes: 1169072

263. Carnitine O-acetyltransferase (rev)
   Hexadecanoyl-carnitine + CoA => Hexadecanoyl-CoA + Carnitine  (cytoplasm)
   Genes: 1169072

264. Serine C-palmitoyltransferase, EC 2.3.1.50
   Hexadecanoyl-CoA + L-Serine => 3-Dehydrosphinganine + CO2 + CoA  (cytoplasm)
   Genes: 1098408 or 1113286 or 1130193

265. 3-dehydrosphinganine reductase, EC 1.1.1.102
   3-Dehydrosphinganine + NADPH => Sphinganine(C18) + NADP+  (cytoplasm)
   Genes: 51907

266. Sphingosine hydroxylase/ syringomycin response protein 2
   Sphinganine(C18) + NADPH + Oxygen => Phytosphingosine(C18) + H2O + NADP+  (cytoplasm)
   Genes: 1182619

267. Ceramide synthase, EC 2.3.1.24
   Octadecanoyl-CoA + Phytosphingosine(C18) => Cerebrin 1 (C18 phytosphingosin and C18:0 fatty acid) + CoA  (cytoplasm)
   Genes: 52868

268. Artificial reaction
   0.25 Cerebrin 1 (C18 phytosphingosin and C18:0 fatty acid) + 0.25 Cerebrin 1 (C18 phytosphingosin and C18:1 fatty acid) + 0.25 Cerebrin 1 (C20 phytosphingosin and C18:0 fatty acid) + 0.25 Cerebrin 1 (C20 phytosphingosin and C18:1 fatty acid) => Cerebrin 1 (Mixture of C18 and C20 phytosphingosin)  (cytoplasm)

269. Ceramidase, EC 3.5.1.23
   Cerebrin 1 (C18 phytosphingosin and C18:0 fatty acid) + H2O => Stearate + Phytosphingosine(C18)  (cytoplasm)
   Genes: 1160821

270. Acyl-CoA synthetase, EC 6.2.1.3
   ATP + Stearate + CoA => AMP + Octadecanoyl-CoA + Pyrophosphate  (cytoplasm)
   Genes: FaaB

271. Serine C-palmitoyltransferase, EC 2.3.1.50
   Octadecanoyl-CoA + L-Serine => 3-dehydrosphinganine(C20) + CO2 + CoA  (cytoplasm)
   Genes: 1098408 or 1113286 or 1130193

272. 3-dehydrosphinganine reductase, EC 1.1.1.102
   3-dehydrosphinganine(C20) + NADPH => Sphinganine(C20) + NADP+  (cytoplasm)
   Genes: 51907

273. Sphingosine hydroxylase/ syringomycin response protein 2
   Sphinganine(C20) + NADPH + Oxygen => Phytosphingosine(C20) + H2O + NADP+  (cytoplasm)
   Genes: 1182619

274. Ceramide synthase, EC 2.3.1.24
   Octadecanoyl-CoA + Phytosphingosine(C20) => Cerebrin 1 (C20 phytosphingosin and C18:0 fatty acid) + CoA  (cytoplasm)
   Genes: 52868

275. Ceramide synthase, EC 2.3.1.24
   Octadecenoyl-CoA + Phytosphingosine(C20) => Cerebrin 1 (C20 phytosphingosin and C18:1 fatty acid) + CoA  (cytoplasm)
   Genes: 52868

276. Ceramide synthase, EC 2.3.1.24
   Octadecanoyl-CoA + Sphinganine(C20) => Cerebrin 2 (C20 sphinganine and C18:0 fatty acid) + CoA  (cytoplasm)
   Genes: 52868

277. Artificial reaction
   0.25 Cerebrin 2 (C18 sphinganine and C18:0 fatty acid) + 0.25 Cerebrin 2 (C18 sphinganine and C18:1 fatty acid) + 0.25 Cerebrin 2 (C20 sphinganine and C18:0 fatty acid) + 0.25 Cerebrin 2 (C20 sphinganine and C18:1 fatty acid) => Cerebrin 2 (Mixture of C18 and C20 sphingosin)  (cytoplasm)

278. IPC synthase, mannosyl diphosphorylinositol ceramide synthase, EC 2.-.-.-
   Cerebrin 2 (Mixture of C18 and C20 sphingosin) + 1-Phosphatidyl-D-myo-inositol => H2O + Inositol phosphorylceramide  (cytoplasm)

279. MIPC synthase
   GDP-mannose + Inositol phosphorylceramide => GDP + Mannose-inositol-P-ceramide  (cytoplasm)
   Genes: 189424 and 43578 and 210021

280. MIPC synthase
   GDP-mannose + Mannose-inositol-P-ceramide => Di-mannosyl-inositol-P-ceramide + GDP  (cytoplasm)
   Genes: 189424 and 43578 and 210021

281. Dihydroceramide desaturase, EC 1.14.19.17
   Cerebrin 2 (C20 sphinganine and C18:0 fatty acid) + 2 Intracellular protons + Oxygen => Cerebrin 3 (C20 sphingosine and C18:0 fatty acid) + 2 H2O  (cytoplasm)
   Genes: 1159857

282. Ceramide synthase, EC 2.3.1.24
   Octadecenoyl-CoA + Sphinganine(C20) => Cerebrin 2 (C20 sphinganine and C18:1 fatty acid) + CoA  (cytoplasm)
   Genes: 52868

283. Dihydroceramide desaturase, EC 1.14.19.17
   Cerebrin 2 (C20 sphinganine and C18:1 fatty acid) + 2 Intracellular protons + Oxygen => Cerebrin 3 (C20 sphingosine and C18:1 fatty acid) + 2 H2O  (cytoplasm)
   Genes: 1159857

284. Ceramide synthase, EC 2.3.1.24
   Octadecanoyl-CoA + Sphinganine(C18) => Cerebrin 2 (C18 sphinganine and C18:0 fatty acid) + CoA  (cytoplasm)
   Genes: 52868

285. Dihydroceramide desaturase, EC 1.14.19.17
   Cerebrin 2 (C18 sphinganine and C18:0 fatty acid) + 2 Intracellular protons + Oxygen => Cerebrin 3 (C18 sphingosine and C18:0 fatty acid) + 2 H2O  (cytoplasm)
   Genes: 1159857

286. Ceramide synthase, EC 2.3.1.24
   Octadecanoyl-CoA + Sphinganine(C19:1) => Cerebroside 1 + CoA  (cytoplasm)
   Genes: 52868

287. 2-hydroxyacylsphingosine 1-beta-glucosyltransferase, EC 2.4.1.80
   Cerebroside 1 + UDPglucose => Glucocerebroside + UDP  (cytoplasm)
   Genes: 209752

288. Carnitine O-acetyltransferase (fwd)
   Octadecanoyl-CoA + Carnitine => Octadecanoyl-carnitine + CoA  (cytoplasm)
   Genes: 1169072

289. Carnitine O-acetyltransferase (rev)
   Octadecanoyl-carnitine + CoA => Octadecanoyl-CoA + Carnitine  (cytoplasm)
   Genes: 1169072

290. Carnitine O-acetyltransferase (fwd)
   Hexadecenoyl-CoA + Carnitine => Hexadecenoyl-carnitine + CoA  (cytoplasm)
   Genes: 1169072

291. Carnitine O-acetyltransferase (rev)
   Hexadecenoyl-carnitine + CoA => Hexadecenoyl-CoA + Carnitine  (cytoplasm)
   Genes: 1169072

292. Carnitine O-acetyltransferase (fwd)
   Hexadecadienoyl-CoA + Carnitine => Hexadecadienoyl-carnitine + CoA  (cytoplasm)
   Genes: 1169072

293. Carnitine O-acetyltransferase (rev)
   Hexadecadienoyl-carnitine + CoA => Hexadecadienoyl-CoA + Carnitine  (cytoplasm)
   Genes: 1169072

294. Carnitine O-acetyltransferase (fwd)
   Heptadecanoyl-CoA + Carnitine => Heptadecanoyl-carnitine + CoA  (cytoplasm)
   Genes: 1169072

295. Carnitine O-acetyltransferase (rev)
   Heptadecanoyl-carnitine + CoA => Heptadecanoyl-CoA + Carnitine  (cytoplasm)
   Genes: 1169072

296. Carnitine O-acetyltransferase (fwd)
   Heptadecenoyl-CoA + Carnitine => Heptadecenoyl-carnitine + CoA  (cytoplasm)
   Genes: 1169072

297. Carnitine O-acetyltransferase (rev)
   Heptadecenoyl-carnitine + CoA => Heptadecenoyl-CoA + Carnitine  (cytoplasm)
   Genes: 1169072

298. Serine C-palmitoyltransferase, EC 2.3.1.50
   Heptadecenoyl-CoA + L-Serine => 3-dehydrosphinganine(C19:1) + CO2 + CoA  (cytoplasm)
   Genes: 1098408 or 1113286 or 1130193

299. 3-dehydrosphinganine reductase, EC 1.1.1.102
   3-dehydrosphinganine(C19:1) + NADPH => Sphinganine(C19:1) + NADP+  (cytoplasm)
   Genes: 51907

300. Ceramide synthase, EC 2.3.1.24
   Octadecenoyl-CoA + Sphinganine(C19:1) => Cerebroside 2 + CoA  (cytoplasm)
   Genes: 52868

301. 2-hydroxyacylsphingosine 1-beta-glucosyltransferase, EC 2.4.1.80
   Cerebroside 2 + UDPglucose => Glucocerebroside 2 + UDP  (cytoplasm)
   Genes: 209752

302. Carnitine O-acetyltransferase (fwd)
   Octadecenoyl-CoA + Carnitine => Octadecenoyl-carnitine + CoA  (cytoplasm)
   Genes: 1169072

303. Carnitine O-acetyltransferase (rev)
   Octadecenoyl-carnitine + CoA => Octadecenoyl-CoA + Carnitine  (cytoplasm)
   Genes: 1169072

304. Ceramide synthase, EC 2.3.1.24
   Octadecenoyl-CoA + Phytosphingosine(C18) => Cerebrin 1 (C18 phytosphingosin and C18:1 fatty acid) + CoA  (cytoplasm)
   Genes: 52868

305. Ceramide synthase, EC 2.3.1.24
   Octadecenoyl-CoA + Sphinganine(C18) => Cerebrin 2 (C18 sphinganine and C18:1 fatty acid) + CoA  (cytoplasm)
   Genes: 52868

306. Dihydroceramide desaturase, EC 1.14.19.17
   Cerebrin 2 (C18 sphinganine and C18:1 fatty acid) + 2 Intracellular protons + Oxygen => Cerebrin 3 (C18 sphingosine and C18:1 fatty acid) + 2 H2O  (cytoplasm)
   Genes: 1159857

307. Oxidation of C180COA
   Octadecenoyl-CoA + NADPH + Oxygen => 2-hydroxy octadecenoyl-CoA + H2O + NADP+  (cytoplasm)

308. Ceramide synthase (fwd)
   2-hydroxy octadecenoyl-CoA + Sphinganine(C18) => Cerebrin 2 (C18 sphinganine and a 2-hydroxy C18:1 fatty acid) + CoA  (cytoplasm)

309. Dihydroceramide desaturase, EC 1.14.19.17
   Cerebrin 2 (C18 sphinganine and a 2-hydroxy C18:1 fatty acid) + 2 Intracellular protons + Oxygen => Cerebrin 3 (C18 sphingosine and a 2-hydroxy C18:1 fatty acid) + 2 H2O  (cytoplasm)
   Genes: 1159857

310. 2-hydroxyacylsphingosine 1-beta-galactosyltransferase (fwd)
   Cerebrin 3 (C18 sphingosine and a 2-hydroxy C18:1 fatty acid) + UDP-galactose (pyranose) => Galactosylceramide (C18 sphingosine and 2-hydroxy C18:1 fatty acid) + UDP  (cytoplasm)
   Genes: 45922

311. 2-hydroxyacylsphingosine 1-beta-galactosyltransferase (rev)
   Galactosylceramide (C18 sphingosine and 2-hydroxy C18:1 fatty acid) + UDP => Cerebrin 3 (C18 sphingosine and a 2-hydroxy C18:1 fatty acid) + UDP-galactose (pyranose)  (cytoplasm)
   Genes: 45922

312. UDP-glucose-hexose-1-phosphate uridylyltransferase (rev)
   alpha-D-Glucose 1-phosphate + UDP-galactose (pyranose) => alpha-D-Galactose 1-phosphate + UDPglucose  (cytoplasm)
   Genes: 174413

313. UDP-glucose-hexose-1-phosphate uridylyltransferase (fwd)
   alpha-D-Galactose 1-phosphate + UDPglucose => alpha-D-Glucose 1-phosphate + UDP-galactose (pyranose)  (cytoplasm)
   Genes: 174413

314. UTP-glucose-1-phosphate uridylyltransferase (UDP glucose pyrophosphorylase), EC 2.7.7.9
   alpha-D-Glucose 1-phosphate + UTP => Pyrophosphate + UDPglucose  (cytoplasm)
   Genes: 212837

315. 1,3-beta-Glucan synthase, EC 2.4.1.34
   2 UDPglucose => 1,3-beta-D-Glucan + 2 UDP  (cytoplasm)
   Genes: 54934

316. 1,4-alpha-Glucan branching enzyme, EC 2.4.1.18
   UDPglucose => 1,4-alpha-D-Glucan + UDP  (cytoplasm)
   Genes: 211162

317. 1,3-alpha-Glucan (Pseudonigeran) synthase, EC 2.4.1.-
   2 UDPglucose => Pseudonigeran (1,3-alpha-glucan) + 2 UDP  (cytoplasm)
   Genes: 46621 or 36809 or agsA or 54378 or 212915 or 211162 or 40878

318. 1,3-alpha-1,4-alpha-Glucan (Nigeran) synthase, EC 2.4.1.-
   UDPglucose => Nigeran (alpha-1,3-Glucose-alpha-1,4-Glucose) + UDP  (cytoplasm)
   Genes: 46621 or 36809 or agsA or 54378 or 212915 or 211162 or 40878

319. Glycogen synthase, EC 2.4.1.11
   UDPglucose => Glycogen + UDP  (cytoplasm)
   Genes: 1023059 or 209956

320. Glycogen phosphorylase, EC 2.4.1.1
   Glycogen + Orthophosphate => alpha-D-Glucose 1-phosphate  (cytoplasm)
   Genes: 1098784

321. Phosphoglucomutase (rev)
   alpha-D-Glucose 1-phosphate => alpha-D-Glucose 6-phosphate  (cytoplasm)
   Genes: 1145070

322. Glucose-6-phosphate 1-epimerase (fwd)
   alpha-D-Glucose 6-phosphate => beta-D-Glucose 6-phosphate  (cytoplasm)
   Genes: 213051

323. Glucose-6-phosphate 1-epimerase (rev)
   beta-D-Glucose 6-phosphate => alpha-D-Glucose 6-phosphate  (cytoplasm)
   Genes: 213051

324. Phosphoglucomutase (fwd)
   alpha-D-Glucose 6-phosphate => alpha-D-Glucose 1-phosphate  (cytoplasm)
   Genes: 1145070

325. Myo-inositol-1-phosphate synthase (fwd)
   alpha-D-Glucose 6-phosphate => 1L-myo-Inositol 1-phosphate  (cytoplasm)
   Genes: 54854

326. Myo-inositol-1(or 4)-monophosphatase, EC 3.1.3.25
   H2O + 1L-myo-Inositol 1-phosphate => myo-Inositol + Orthophosphate  (cytoplasm)
   Genes: 54687

327. Inositol oxygenase, EC 1.13.99.1
   myo-Inositol + Oxygen => D-Glucuronate + H2O  (cytoplasm)
   Genes: 1166483

328. Glucuronate reductase
   D-Glucuronate + NADPH => Intracellular protons + L-gulonate + NADP+  (cytoplasm)
   Genes: gaaA

329. S-adenosylmethionine decarboxylase, EC 4.1.1.50
   Intracellular protons + S-Adenosyl-L-methionine => CO2 + S-Adenosylmethioninamine  (cytoplasm)
   Genes: 54311

330. Spermidine synthase, EC 2.5.1.16
   S-Adenosylmethioninamine + Putrescine => 5'-S-methyl-5'-thioadenosine + Intracellular protons + Spermidine  (cytoplasm)
   Genes: 1148428

331. Glutathione peroxidase, EC 1.11.1.9
   4 Intracellular protons + Oxygen + Oxidized glutathione => Hydrogen peroxide + 2 Glutathione  (cytoplasm)
   Genes: 1158604

332. Acetyl-CoA carboxylase (ACC) / biotin carboxylase, EC 6.4.1.2
   Acetyl coenzyme A + Carboxybiotin-carboxyl-carrier protein + Intracellular protons => Biotin-carboxyl-carrier protein + Malonyl coenzyme A  (cytoplasm)
   Genes: AccA

333. Biotin carboxylase, EC 6.3.4.14
   ATP + Biotin-carboxyl-carrier protein + CO2 + H2O => ADP + Carboxybiotin-carboxyl-carrier protein + Intracellular protons + Orthophosphate  (cytoplasm)
   Genes: AccA

334. Enoyl-ACP reductase, EC 1.3.1.9
   Tetradec-2-enoyl-[acyl-carrier protein] + 2 Intracellular protons + NADPH => Tetradecanoyl-[acyl-carrier protein] + NADP+  (cytoplasm)
   Genes: 209754 or 56395 or 190311

335. Fatty-acid synthase, EC 2.3.1.85
   Tetradecanoyl-[acyl-carrier protein] + Malonyl-[acyl-carrier protein] + 2 NADPH => Acyl-carrier protein + Hexadecanoyl-[acyl-carrier protein] + CO2 + H2O + 2 NADP+  (cytoplasm)
   Genes: 47227 and 188253 and 189622 and 43740

336. Fatty-acid synthase, EC 2.3.1.85
   Hexadecanoyl-[acyl-carrier protein] + Malonyl-[acyl-carrier protein] + 2 NADPH => Acyl-carrier protein + Octadecanoyl-[acyl-carrier protein] + CO2 + H2O + 2 NADP+  (cytoplasm)
   Genes: 47227 and 188253 and 189622 and 43740

337. Fatty-acid synthase, EC 2.3.1.85
   Octadecanoyl-[acyl-carrier protein] + Malonyl-[acyl-carrier protein] + 2 NADPH => Acyl-carrier protein + Eicosanoyl-[acyl-carrier protein] + CO2 + H2O + 2 NADP+  (cytoplasm)
   Genes: 47227 and 188253 and 189622 and 43740

338. Glycerol-3-phosphate acyltransferase, EC 2.3.1.15
   0.03 Dodecanoyl-[acyl-carrier protein] + 0.015 Tetradecanoyl-[acyl-carrier protein] + 0.011 Tetradecenoyl-[acyl-carrier protein] + 0.001 Pentadecanoic acid-[acyl-carrier protein] + 0.24 Hexadecanoyl-[acyl-carrier protein] + 0.046 Palmitoyl-[acyl-carrier protein] + 0.039 Hexadecadienoyl-[acyl-carrier protein] + 0.041 Heptadecanoic acid-[acyl-carrier protein] + 0.093 Octadecanoyl-[acyl-carrier protein] + 0.135 Octadecenoyl-[acyl-carrier protein] + 0.282 Octadecadienoyl-[acyl-carrier protein] + 0.065 Octadecatrienoic acid-[acyl-carrier protein] + 0.002 Eicosanoyl-[acyl-carrier protein] + sn-Glycerol 3-phosphate => Acyl-carrier protein + 1-acyl-sn-glycerol-3-phosphate used for phosphatidylethanolamine  (cytoplasm)
   Genes: 188006

339. 1-acylglycerol-3-phosphate acyltransferase, EC 2.3.1.51
   0.03 Dodecanoyl-[acyl-carrier protein] + 0.015 Tetradecanoyl-[acyl-carrier protein] + 0.011 Tetradecenoyl-[acyl-carrier protein] + 0.001 Pentadecanoic acid-[acyl-carrier protein] + 0.24 Hexadecanoyl-[acyl-carrier protein] + 0.046 Palmitoyl-[acyl-carrier protein] + 0.039 Hexadecadienoyl-[acyl-carrier protein] + 0.041 Heptadecanoic acid-[acyl-carrier protein] + 0.093 Octadecanoyl-[acyl-carrier protein] + 0.135 Octadecenoyl-[acyl-carrier protein] + 0.282 Octadecadienoyl-[acyl-carrier protein] + 0.065 Octadecatrienoic acid-[acyl-carrier protein] + 0.002 Eicosanoyl-[acyl-carrier protein] + 1-acyl-sn-glycerol-3-phosphate used for phosphatidylethanolamine => Acyl-carrier protein + Phosphatidate used for phosphatidylethanolamine  (cytoplasm)
   Genes: 126602

340. Cdp-diacylglycerol synthetase (phosphatidate cytidylyltransferase ), EC 2.7.7.41
   CTP + Phosphatidate used for phosphatidylethanolamine => Cdp-diacylglycerol used for phosphatidylethanolamine + Pyrophosphate  (cytoplasm)
   Genes: 181254

341. Phosphatidylserine synthase (fwd)
   Cdp-diacylglycerol used for phosphatidylethanolamine + L-Serine => CMP + Phosphatidylserine used for phosphatidylethanolamine  (cytoplasm)
   Genes: 51030

342. Phosphatidylserine decarboxylase, EC 4.1.1.65
   Phosphatidylserine used for phosphatidylethanolamine => CO2 + Phosphatidylethanolamine  (cytoplasm)
   Genes: 194479 or 35440 or 202968 or 50299 or 41614

343. Phospholipase a2/lecithinase A/phosphatidase/phosphatidolipase/phospholipase a, EC 3.1.1.4
   Phosphatidylethanolamine => 0.03 Dodecanoate + 0.015 Myristic acid + 0.011 Tetradecenoate + 0.001 Pentadecanoate + 0.24 Palmitate + 0.046 Hexadecenoate; Palmitoleic acid + 0.039 Hexadecadienoate + 0.041 Heptadecanoate + 0.093 Stearate + 0.135 Octadecenoate; Oleic acid + 0.282 Octadecadienoate; Linoleic acid + 0.065 Octadecatrienoate; α-linolenic acid + 0.002 Eicosanoate + Lysophosphatidylethanolamine  (cytoplasm)
   Genes: 52198 or 44084 or 176070

344. Acyl-CoA synthetase, EC 6.2.1.3
   ATP + Dodecanoate + CoA => AMP + Dodecanoyl-CoA + Pyrophosphate  (cytoplasm)
   Genes: 187366 or FaaB

345. Acyl-CoA synthetase, EC 6.2.1.3
   ATP + Myristic acid + CoA => AMP + Tetradecanoyl-CoA + Pyrophosphate  (cytoplasm)
   Genes: 187366 or FaaB

346. Acyl-CoA synthetase, EC 6.2.1.3
   ATP + Tetradecenoate + CoA => AMP + Tetradecenoyl-CoA + Pyrophosphate  (cytoplasm)
   Genes: 187366 or FaaB

347. Acyl-CoA synthetase, EC 6.2.1.3
   ATP + Pentadecanoate + CoA => AMP + Pentadecanoyl-CoA + Pyrophosphate  (cytoplasm)
   Genes: 187366 or FaaB

348. Acyl-CoA synthetase, EC 6.2.1.3
   ATP + Palmitate + CoA => AMP + Hexadecanoyl-CoA + Pyrophosphate  (cytoplasm)
   Genes: FaaB

349. Acyl-CoA synthetase, EC 6.2.1.3
   ATP + Hexadecenoate; Palmitoleic acid + CoA => AMP + Hexadecenoyl-CoA + Pyrophosphate  (cytoplasm)
   Genes: FaaB

350. Acyl-CoA synthetase, EC 6.2.1.3
   ATP + Hexadecadienoate + CoA => AMP + Hexadecadienoyl-CoA + Pyrophosphate  (cytoplasm)
   Genes: FaaB

351. Acyl-CoA synthetase, EC 6.2.1.3
   ATP + Heptadecanoate + CoA => AMP + Heptadecanoyl-CoA + Pyrophosphate  (cytoplasm)
   Genes: FaaB

352. Acyl-CoA synthetase, EC 6.2.1.3
   ATP + Octadecenoate; Oleic acid + CoA + Intracellular protons => AMP + Octadecenoyl-CoA + Pyrophosphate  (cytoplasm)
   Genes: FaaB

353. lipid galactosyltransferase (fwd)
   Octadecenoyl-CoA + H2O + UDPglucose => CoA + Monoglucosyloxyoctadecenoic acid + UDP  (cytoplasm)

354. lipid galactosyltransferase (rev)
   CoA + Monoglucosyloxyoctadecenoic acid + UDP => Octadecenoyl-CoA + H2O + UDPglucose  (cytoplasm)

355. UDPglucose 4-epimerase (rev)
   UDPglucose => UDP-galactose (pyranose)  (cytoplasm)
   Genes: 56583

356. UDP-D-galactose dehydrogenase (rev)
   H2O + 2 NAD+ + UDP-galactose (pyranose) => 2 NADH + UDP-D-galacturonate  (cytoplasm)

357. UDP-D-galactose dehydrogenase (fwd)
   2 NADH + UDP-D-galacturonate => H2O + 2 NAD+ + UDP-galactose (pyranose)  (cytoplasm)

358. UDPgalactose:1,2-diacylglycerol 3-beta-D-galactosyltransferase (fwd)
   Diacylglycerol + UDP-galactose (pyranose) => Monogalactosyl-diacylglycerol + UDP  (cytoplasm)

359. UDPgalactose:1,2-diacylglycerol 3-beta-D-galactosyltransferase (rev)
   Monogalactosyl-diacylglycerol + UDP => Diacylglycerol + UDP-galactose (pyranose)  (cytoplasm)

360. 1-acylglycerol-3-phosphate acyltransferase, EC 2.3.1.20
   0.024 Dodecanoyl-[acyl-carrier protein] + 0.013 Tetradecanoyl-[acyl-carrier protein] + 0.012 Tetradecenoyl-[acyl-carrier protein] + 0.002 Pentadecanoic acid-[acyl-carrier protein] + 0.154 Hexadecanoyl-[acyl-carrier protein] + 0.02 Palmitoyl-[acyl-carrier protein] + 0.008 Hexadecadienoyl-[acyl-carrier protein] + 0.002 Heptadecanoic acid-[acyl-carrier protein] + 0.026 Octadecanoyl-[acyl-carrier protein] + 0.374 Octadecenoyl-[acyl-carrier protein] + 0.327 Octadecadienoyl-[acyl-carrier protein] + 0.032 Octadecatrienoic acid-[acyl-carrier protein] + 0.006 Eicosanoyl-[acyl-carrier protein] + Diacylglycerol => Acyl-carrier protein + Triacylglycerol  (cytoplasm)
   Genes: 186422

361. Triacylglycerol lipase, EC 3.1.1.3
   H2O + Triacylglycerol => 0.024 Dodecanoate + 0.013 Myristic acid + 0.012 Tetradecenoate + 0.002 Pentadecanoate + 0.154 Palmitate + 0.02 Hexadecenoate; Palmitoleic acid + 0.008 Hexadecadienoate + 0.002 Heptadecanoate + 0.026 Stearate + 0.374 Octadecenoate; Oleic acid + 0.327 Octadecadienoate; Linoleic acid + 0.032 Octadecatrienoate; α-linolenic acid + 0.006 Eicosanoate + Diacylglycerol  (cytoplasm)
   Genes: 191506 or 177254 or 53361 or 39997 or lip2 or 189135 or 43311 or 50087 or 185927 or 191767 or 185301 or 193610

362. Acyl-CoA synthetase, EC 6.2.1.3
   ATP + Octadecadienoate; Linoleic acid + CoA + Intracellular protons => AMP + Octadecadienoyl-CoA + Pyrophosphate  (cytoplasm)
   Genes: FaaB

363. Carnitine O-acetyltransferase (fwd)
   Octadecadienoyl-CoA + Carnitine => Octadecadienoyl-carnitine + CoA  (cytoplasm)
   Genes: 1169072

364. Carnitine O-acetyltransferase (rev)
   Octadecadienoyl-carnitine + CoA => Octadecadienoyl-CoA + Carnitine  (cytoplasm)
   Genes: 1169072